simmer_model (WalhoutLab/eFPA): Reactions with no subsystem (part 9 of 10)
Organism: Saccharomyces cerevisiae S288C
2259 reactions and 705 genes.

2006. r_3209
   H2O + 1-phosphatidyl-1D-myo-inositol 4,5-bisphosphate (1-16:1, 2-16:1) -> phosphate + 1-phosphatidyl-1D-myo-inositol 4-phosphate (1-16:1, 2-16:1)  (c 05)
   Genes: INP54 [YOL065C]

2007. r_3161
   H2O + 1-phosphatidyl-1D-myo-inositol 4-phosphate (1-16:1, 2-16:1) -> phosphate + 1-phosphatidyl-1D-myo-inositol (1-16:1, 2-16:1)  (c 05)
   Genes: SAC1 [YKL212W]

2008. r_3210
   H2O + 1-phosphatidyl-1D-myo-inositol 4,5-bisphosphate (1-18:0, 2-16:1) -> phosphate + 1-phosphatidyl-1D-myo-inositol 4-phosphate (1-18:0, 2-16:1)  (c 05)
   Genes: INP54 [YOL065C]

2009. r_3162
   H2O + 1-phosphatidyl-1D-myo-inositol 4-phosphate (1-18:0, 2-16:1) -> phosphate + 1-phosphatidyl-1D-myo-inositol (1-18:0, 2-16:1)  (c 05)
   Genes: SAC1 [YKL212W]

2010. r_3211
   H2O + 1-phosphatidyl-1D-myo-inositol 4,5-bisphosphate (1-18:1, 2-16:1) -> phosphate + 1-phosphatidyl-1D-myo-inositol 4-phosphate (1-18:1, 2-16:1)  (c 05)
   Genes: INP54 [YOL065C]

2011. r_3163
   H2O + 1-phosphatidyl-1D-myo-inositol 4-phosphate (1-18:1, 2-16:1) -> phosphate + 1-phosphatidyl-1D-myo-inositol (1-18:1, 2-16:1)  (c 05)
   Genes: SAC1 [YKL212W]

2012. r_3212
   H2O + 1-phosphatidyl-1D-myo-inositol 4,5-bisphosphate (1-16:0, 2-18:1) -> phosphate + 1-phosphatidyl-1D-myo-inositol 4-phosphate (1-16:0, 2-18:1)  (c 05)
   Genes: INP54 [YOL065C]

2013. r_3164
   H2O + 1-phosphatidyl-1D-myo-inositol 4-phosphate (1-16:0, 2-18:1) -> phosphate + 1-phosphatidyl-1D-myo-inositol (1-16:0, 2-18:1)  (c 05)
   Genes: SAC1 [YKL212W]

2014. r_3213
   H2O + 1-phosphatidyl-1D-myo-inositol 4,5-bisphosphate (1-16:1, 2-18:1) -> phosphate + 1-phosphatidyl-1D-myo-inositol 4-phosphate (1-16:1, 2-18:1)  (c 05)
   Genes: INP54 [YOL065C]

2015. r_3165
   H2O + 1-phosphatidyl-1D-myo-inositol 4-phosphate (1-16:1, 2-18:1) -> phosphate + 1-phosphatidyl-1D-myo-inositol (1-16:1, 2-18:1)  (c 05)
   Genes: SAC1 [YKL212W]

2016. r_3214
   H2O + 1-phosphatidyl-1D-myo-inositol 4,5-bisphosphate (1-18:0, 2-18:1) -> phosphate + 1-phosphatidyl-1D-myo-inositol 4-phosphate (1-18:0, 2-18:1)  (c 05)
   Genes: INP54 [YOL065C]

2017. r_3166
   H2O + 1-phosphatidyl-1D-myo-inositol 4-phosphate (1-18:0, 2-18:1) -> phosphate + 1-phosphatidyl-1D-myo-inositol (1-18:0, 2-18:1)  (c 05)
   Genes: SAC1 [YKL212W]

2018. r_3215
   H2O + 1-phosphatidyl-1D-myo-inositol 4,5-bisphosphate (1-18:1, 2-18:1) -> phosphate + 1-phosphatidyl-1D-myo-inositol 4-phosphate (1-18:1, 2-18:1)  (c 05)
   Genes: INP54 [YOL065C]

2019. r_3167
   H2O + 1-phosphatidyl-1D-myo-inositol 4-phosphate (1-18:1, 2-18:1) -> phosphate + 1-phosphatidyl-1D-myo-inositol (1-18:1, 2-18:1)  (c 05)
   Genes: SAC1 [YKL212W]

2020. r_3240
   H2O + 1-acyl-sn-glycerol 3-phosphate (16:0) -> phosphate + 1-monoglyceride (16:0)  (c 03)
   Genes: PHM8 [YER037W]

2021. r_3241
   H2O + 1-acyl-sn-glycerol 3-phosphate (16:1) -> phosphate + 1-monoglyceride (16:1)  (c 03)
   Genes: PHM8 [YER037W]

2022. r_3242
   H2O + 1-acyl-sn-glycerol 3-phosphate (18:0) -> phosphate + 1-monoglyceride (18:0)  (c 03)
   Genes: PHM8 [YER037W]

2023. r_3243
   H2O + 1-acyl-sn-glycerol 3-phosphate (18:1) -> phosphate + 1-monoglyceride (18:1)  (c 03)
   Genes: PHM8 [YER037W]

2024. r_3244
   H2O + 1-acyl-sn-glycerol 3-phosphate (16:0) -> phosphate + 1-monoglyceride (16:0)  (c 16)
   Genes: DPP1 [YDR284C]

2025. r_3245
   H2O + 1-acyl-sn-glycerol 3-phosphate (16:1) -> phosphate + 1-monoglyceride (16:1)  (c 16)
   Genes: DPP1 [YDR284C]

2026. r_3246
   H2O + 1-acyl-sn-glycerol 3-phosphate (18:0) -> phosphate + 1-monoglyceride (18:0)  (c 16)
   Genes: DPP1 [YDR284C]

2027. r_3247
   H2O + 1-acyl-sn-glycerol 3-phosphate (18:1) -> phosphate + 1-monoglyceride (18:1)  (c 16)
   Genes: DPP1 [YDR284C]

2028. r_3248
   H2O [Golgi membrane] + 1-acyl-sn-glycerol 3-phosphate (16:0) [Golgi membrane] -> phosphate [Golgi membrane] + 1-monoglyceride (16:0) [Golgi membrane]  (c 08)
   Genes: LPP1 [YDR503C]

2029. r_3249
   H2O [Golgi membrane] + 1-acyl-sn-glycerol 3-phosphate (16:1) [Golgi membrane] -> phosphate [Golgi membrane] + 1-monoglyceride (16:1) [Golgi membrane]  (c 08)
   Genes: LPP1 [YDR503C]

2030. r_3250
   H2O [Golgi membrane] + 1-acyl-sn-glycerol 3-phosphate (18:0) [Golgi membrane] -> phosphate [Golgi membrane] + 1-monoglyceride (18:0) [Golgi membrane]  (c 08)
   Genes: LPP1 [YDR503C]

2031. r_3251
   H2O [Golgi membrane] + 1-acyl-sn-glycerol 3-phosphate (18:1) [Golgi membrane] -> phosphate [Golgi membrane] + 1-monoglyceride (18:1) [Golgi membrane]  (c 08)
   Genes: LPP1 [YDR503C]

2032. r_3252
   ergosteryl palmitoleate + H2O -> ergosterol + H+ + palmitoleate  (c 09)
   Genes: TGL1 [YKL140W] or YEH1 [YLL012W]

2033. r_2203
   CoA + ATP + palmitoleate <-> diphosphate + AMP + palmitoleoyl-CoA  (c 09)
   Genes: FAA1 [YOR317W] or FAA4 [YMR246W]

2034. r_2317
   palmitoleoyl-CoA + glycerol 3-phosphate -> CoA + 1-acyl-sn-glycerol 3-phosphate (16:1)  (c 09)
   Genes: GPT2 [YKR067W]

2035. r_2341
   oleoyl-CoA + 1-acyl-sn-glycerol 3-phosphate (16:1) -> CoA + phosphatidate (1-16:1, 2-18:1)  (c 09)
   Genes: SLC1 [YDL052C] or TGL4 [YKR089C] or TGL5 [YOR081C]

2036. r_2321
   palmitoleoyl-CoA + dihydroxyacetone phosphate -> CoA + acylglycerone phosphate (16:1)  (c 09)
   Genes: GPT2 [YKR067W]

2037. r_2329
   H+ + acylglycerone phosphate (16:1) + NADPH -> 1-acyl-sn-glycerol 3-phosphate (16:1) + NADP(+)  (c 09)
   Genes: AYR1 [YIL124W]

2038. r_2408
   palmitoleoyl-CoA + diglyceride (1-16:0, 2-16:1) -> CoA + triglyceride (1-16:0, 2-16:1, 3-16:1)  (c 09)
   Genes: DGA1 [YOR245C]

2039. r_3265
   triglyceride (1-16:0, 2-16:1, 3-16:1) + H2O -> H+ + palmitoleate + diglyceride (1-16:0, 2-16:1)  (c 09)
   Genes: TGL3 [YMR313C] or TGL4 [YKR089C] or TGL5 [YOR081C] or LDH1 [YBR204C]

2040. r_2400
   palmitoyl-CoA + diglyceride (1-16:0, 2-16:1) -> CoA + triglyceride (1-16:0, 2-16:1, 3-16:0)  (c 09)
   Genes: DGA1 [YOR245C]

2041. r_3264
   triglyceride (1-16:0, 2-16:1, 3-16:0) + H2O -> H+ + palmitate + diglyceride (1-16:0, 2-16:1)  (c 09)
   Genes: TGL3 [YMR313C] or TGL4 [YKR089C] or TGL5 [YOR081C] or LDH1 [YBR204C]

2042. r_2202
   CoA + ATP + palmitate <-> diphosphate + AMP + palmitoyl-CoA  (c 09)
   Genes: FAA1 [YOR317W] or FAA4 [YMR246W]

2043. r_2316
   palmitoyl-CoA + glycerol 3-phosphate -> CoA + 1-acyl-sn-glycerol 3-phosphate (16:0)  (c 09)
   Genes: GPT2 [YKR067W]

2044. r_2340
   oleoyl-CoA + 1-acyl-sn-glycerol 3-phosphate (16:0) -> CoA + phosphatidate (1-16:0, 2-18:1)  (c 09)
   Genes: SLC1 [YDL052C] or TGL4 [YKR089C] or TGL5 [YOR081C]

2045. r_2320
   palmitoyl-CoA + dihydroxyacetone phosphate -> CoA + acylglycerone phosphate (16:0)  (c 09)
   Genes: GPT2 [YKR067W]

2046. r_2328
   H+ + acylglycerone phosphate (16:0) + NADPH -> 1-acyl-sn-glycerol 3-phosphate (16:0) + NADP(+)  (c 09)
   Genes: AYR1 [YIL124W]

2047. r_2401
   palmitoyl-CoA + diglyceride (1-16:0, 2-18:1) -> CoA + triglyceride (1-16:0, 2-18:1, 3-16:0)  (c 09)
   Genes: DGA1 [YOR245C]

2048. r_3280
   triglyceride (1-16:0, 2-18:1, 3-16:0) + H2O -> H+ + palmitate + diglyceride (1-16:0, 2-18:1)  (c 09)
   Genes: TGL3 [YMR313C] or TGL4 [YKR089C] or TGL5 [YOR081C] or LDH1 [YBR204C]

2049. r_2409
   palmitoleoyl-CoA + diglyceride (1-16:0, 2-18:1) -> CoA + triglyceride (1-16:0, 2-18:1, 3-16:1)  (c 09)
   Genes: DGA1 [YOR245C]

2050. r_3281
   triglyceride (1-16:0, 2-18:1, 3-16:1) + H2O -> H+ + palmitoleate + diglyceride (1-16:0, 2-18:1)  (c 09)
   Genes: TGL3 [YMR313C] or TGL4 [YKR089C] or TGL5 [YOR081C] or LDH1 [YBR204C]

2051. r_2417
   stearoyl-CoA + diglyceride (1-16:0, 2-18:1) -> CoA + triglyceride (1-16:0, 2-18:1, 3-18:0)  (c 09)
   Genes: DGA1 [YOR245C]

2052. r_3282
   triglyceride (1-16:0, 2-18:1, 3-18:0) + H2O -> H+ + stearate + diglyceride (1-16:0, 2-18:1)  (c 09)
   Genes: TGL3 [YMR313C] or TGL4 [YKR089C] or TGL5 [YOR081C] or LDH1 [YBR204C]

2053. r_2204
   CoA + ATP + stearate <-> diphosphate + AMP + stearoyl-CoA  (c 09)
   Genes: FAA1 [YOR317W] or FAA4 [YMR246W]

2054. r_2318
   stearoyl-CoA + glycerol 3-phosphate -> CoA + 1-acyl-sn-glycerol 3-phosphate (18:0)  (c 09)
   Genes: GPT2 [YKR067W]

2055. r_2342
   oleoyl-CoA + 1-acyl-sn-glycerol 3-phosphate (18:0) -> CoA + phosphatidate (1-18:0, 2-18:1)  (c 09)
   Genes: SLC1 [YDL052C] or TGL4 [YKR089C] or TGL5 [YOR081C]

2056. r_2322
   stearoyl-CoA + dihydroxyacetone phosphate -> CoA + acylglycerone phosphate (18:0)  (c 09)
   Genes: GPT2 [YKR067W]

2057. r_2330
   H+ + acylglycerone phosphate (18:0) + NADPH -> 1-acyl-sn-glycerol 3-phosphate (18:0) + NADP(+)  (c 09)
   Genes: AYR1 [YIL124W]

2058. r_2416
   stearoyl-CoA + diglyceride (1-16:0, 2-16:1) -> CoA + triglyceride (1-16:0, 2-16:1, 3-18:0)  (c 09)
   Genes: DGA1 [YOR245C]

2059. r_3266
   triglyceride (1-16:0, 2-16:1, 3-18:0) + H2O -> H+ + stearate + diglyceride (1-16:0, 2-16:1)  (c 09)
   Genes: TGL3 [YMR313C] or TGL4 [YKR089C] or TGL5 [YOR081C] or LDH1 [YBR204C]

2060. r_2424
   oleoyl-CoA + diglyceride (1-16:0, 2-16:1) -> CoA + triglyceride (1-16:0, 2-16:1, 3-18:1)  (c 09)
   Genes: DGA1 [YOR245C]

2061. r_3267
   triglyceride (1-16:0, 2-16:1, 3-18:1) + H2O -> H+ + oleate + diglyceride (1-16:0, 2-16:1)  (c 09)
   Genes: TGL3 [YMR313C] or TGL4 [YKR089C] or TGL5 [YOR081C] or LDH1 [YBR204C]

2062. r_2205
   CoA + ATP + oleate <-> diphosphate + AMP + oleoyl-CoA  (c 09)
   Genes: FAA1 [YOR317W] or FAA4 [YMR246W]

2063. r_2319
   oleoyl-CoA + glycerol 3-phosphate -> CoA + 1-acyl-sn-glycerol 3-phosphate (18:1)  (c 09)
   Genes: GPT2 [YKR067W]

2064. r_2343
   oleoyl-CoA + 1-acyl-sn-glycerol 3-phosphate (18:1) -> CoA + phosphatidate (1-18:1, 2-18:1)  (c 09)
   Genes: SLC1 [YDL052C] or TGL4 [YKR089C] or TGL5 [YOR081C]

2065. r_2323
   oleoyl-CoA + dihydroxyacetone phosphate -> CoA + acylglycerone phosphate (18:1)  (c 09)
   Genes: GPT2 [YKR067W]

2066. r_2331
   H+ + acylglycerone phosphate (18:1) + NADPH -> 1-acyl-sn-glycerol 3-phosphate (18:1) + NADP(+)  (c 09)
   Genes: AYR1 [YIL124W]

2067. r_2425
   oleoyl-CoA + diglyceride (1-16:0, 2-18:1) -> CoA + triglyceride (1-16:0, 2-18:1, 3-18:1)  (c 09)
   Genes: DGA1 [YOR245C]

2068. r_3283
   triglyceride (1-16:0, 2-18:1, 3-18:1) + H2O -> H+ + oleate + diglyceride (1-16:0, 2-18:1)  (c 09)
   Genes: TGL3 [YMR313C] or TGL4 [YKR089C] or TGL5 [YOR081C] or LDH1 [YBR204C]

2069. r_3300
   diglyceride (1-16:0, 2-18:1) + H2O -> H+ + oleate + 1-monoglyceride (16:0)  (c 09)
   Genes: TGL3 [YMR313C]

2070. r_3308
   H2O + 1-monoglyceride (16:0) -> H+ + palmitate + glycerol  (c 09)
   Genes: YJU3 [YKL094W]

2071. r_2426
   oleoyl-CoA + diglyceride (1-16:1, 2-16:1) -> CoA + triglyceride (1-16:1, 2-16:1, 3-18:1)  (c 09)
   Genes: DGA1 [YOR245C]

2072. r_3271
   triglyceride (1-16:1, 2-16:1, 3-18:1) + H2O -> H+ + oleate + diglyceride (1-16:1, 2-16:1)  (c 09)
   Genes: TGL3 [YMR313C] or TGL4 [YKR089C] or TGL5 [YOR081C] or LDH1 [YBR204C]

2073. r_2402
   palmitoyl-CoA + diglyceride (1-16:1, 2-16:1) -> CoA + triglyceride (1-16:1, 2-16:1, 3-16:0)  (c 09)
   Genes: DGA1 [YOR245C]

2074. r_3268
   triglyceride (1-16:1, 2-16:1, 3-16:0) + H2O -> H+ + palmitate + diglyceride (1-16:1, 2-16:1)  (c 09)
   Genes: TGL3 [YMR313C] or TGL4 [YKR089C] or TGL5 [YOR081C] or LDH1 [YBR204C]

2075. r_2410
   palmitoleoyl-CoA + diglyceride (1-16:1, 2-16:1) -> CoA + triglyceride (1-16:1, 2-16:1, 3-16:1)  (c 09)
   Genes: DGA1 [YOR245C]

2076. r_3269
   triglyceride (1-16:1, 2-16:1, 3-16:1) + H2O -> H+ + palmitoleate + diglyceride (1-16:1, 2-16:1)  (c 09)
   Genes: TGL3 [YMR313C] or TGL4 [YKR089C] or TGL5 [YOR081C] or LDH1 [YBR204C]

2077. r_2418
   stearoyl-CoA + diglyceride (1-16:1, 2-16:1) -> CoA + triglyceride (1-16:1, 2-16:1, 3-18:0)  (c 09)
   Genes: DGA1 [YOR245C]

2078. r_3270
   triglyceride (1-16:1, 2-16:1, 3-18:0) + H2O -> H+ + stearate + diglyceride (1-16:1, 2-16:1)  (c 09)
   Genes: TGL3 [YMR313C] or TGL4 [YKR089C] or TGL5 [YOR081C] or LDH1 [YBR204C]

2079. r_3297
   diglyceride (1-16:1, 2-16:1) + H2O -> H+ + palmitoleate + 1-monoglyceride (16:1)  (c 09)
   Genes: TGL3 [YMR313C]

2080. r_3309
   H2O + 1-monoglyceride (16:1) -> H+ + palmitoleate + glycerol  (c 09)
   Genes: YJU3 [YKL094W]

2081. r_2427
   oleoyl-CoA + diglyceride (1-16:1, 2-18:1) -> CoA + triglyceride (1-16:1, 2-18:1, 3-18:1)  (c 09)
   Genes: DGA1 [YOR245C]

2082. r_3287
   triglyceride (1-16:1, 2-18:1, 3-18:1) + H2O -> H+ + oleate + diglyceride (1-16:1, 2-18:1)  (c 09)
   Genes: TGL3 [YMR313C] or TGL4 [YKR089C] or TGL5 [YOR081C] or LDH1 [YBR204C]

2083. r_2403
   palmitoyl-CoA + diglyceride (1-16:1, 2-18:1) -> CoA + triglyceride (1-16:1, 2-18:1, 3-16:0)  (c 09)
   Genes: DGA1 [YOR245C]

2084. r_3284
   triglyceride (1-16:1, 2-18:1, 3-16:0) + H2O -> H+ + palmitate + diglyceride (1-16:1, 2-18:1)  (c 09)
   Genes: TGL3 [YMR313C] or TGL4 [YKR089C] or TGL5 [YOR081C] or LDH1 [YBR204C]

2085. r_2411
   palmitoleoyl-CoA + diglyceride (1-16:1, 2-18:1) -> CoA + triglyceride (1-16:1, 2-18:1, 3-16:1)  (c 09)
   Genes: DGA1 [YOR245C]

2086. r_3285
   triglyceride (1-16:1, 2-18:1, 3-16:1) + H2O -> H+ + palmitoleate + diglyceride (1-16:1, 2-18:1)  (c 09)
   Genes: TGL3 [YMR313C] or TGL4 [YKR089C] or TGL5 [YOR081C] or LDH1 [YBR204C]

2087. r_2419
   stearoyl-CoA + diglyceride (1-16:1, 2-18:1) -> CoA + triglyceride (1-16:1, 2-18:1, 3-18:0)  (c 09)
   Genes: DGA1 [YOR245C]

2088. r_3286
   triglyceride (1-16:1, 2-18:1, 3-18:0) + H2O -> H+ + stearate + diglyceride (1-16:1, 2-18:1)  (c 09)
   Genes: TGL3 [YMR313C] or TGL4 [YKR089C] or TGL5 [YOR081C] or LDH1 [YBR204C]

2089. r_3301
   diglyceride (1-16:1, 2-18:1) + H2O -> H+ + oleate + 1-monoglyceride (16:1)  (c 09)
   Genes: TGL3 [YMR313C]

2090. r_2428
   oleoyl-CoA + diglyceride (1-18:0, 2-16:1) -> CoA + triglyceride (1-18:0, 2-16:1, 3-18:1)  (c 09)
   Genes: DGA1 [YOR245C]

2091. r_3275
   triglyceride (1-18:0, 2-16:1, 3-18:1) + H2O -> H+ + oleate + diglyceride (1-18:0, 2-16:1)  (c 09)
   Genes: TGL3 [YMR313C] or TGL4 [YKR089C] or TGL5 [YOR081C] or LDH1 [YBR204C]

2092. r_2404
   palmitoyl-CoA + diglyceride (1-18:0, 2-16:1) -> CoA + triglyceride (1-18:0, 2-16:1, 3-16:0)  (c 09)
   Genes: DGA1 [YOR245C]

2093. r_3272
   triglyceride (1-18:0, 2-16:1, 3-16:0) + H2O -> H+ + palmitate + diglyceride (1-18:0, 2-16:1)  (c 09)
   Genes: TGL3 [YMR313C] or TGL4 [YKR089C] or TGL5 [YOR081C] or LDH1 [YBR204C]

2094. r_2412
   palmitoleoyl-CoA + diglyceride (1-18:0, 2-16:1) -> CoA + triglyceride (1-18:0, 2-16:1, 3-16:1)  (c 09)
   Genes: DGA1 [YOR245C]

2095. r_3273
   triglyceride (1-18:0, 2-16:1, 3-16:1) + H2O -> H+ + palmitoleate + diglyceride (1-18:0, 2-16:1)  (c 09)
   Genes: TGL3 [YMR313C] or TGL4 [YKR089C] or TGL5 [YOR081C] or LDH1 [YBR204C]

2096. r_2420
   stearoyl-CoA + diglyceride (1-18:0, 2-16:1) -> CoA + triglyceride (1-18:0, 2-16:1, 3-18:0)  (c 09)
   Genes: DGA1 [YOR245C]

2097. r_3274
   triglyceride (1-18:0, 2-16:1, 3-18:0) + H2O -> H+ + stearate + diglyceride (1-18:0, 2-16:1)  (c 09)
   Genes: TGL3 [YMR313C] or TGL4 [YKR089C] or TGL5 [YOR081C] or LDH1 [YBR204C]

2098. r_3298
   diglyceride (1-18:0, 2-16:1) + H2O -> H+ + palmitoleate + 1-monoglyceride (18:0)  (c 09)
   Genes: TGL3 [YMR313C]

2099. r_3310
   H2O + 1-monoglyceride (18:0) -> H+ + stearate + glycerol  (c 09)
   Genes: YJU3 [YKL094W]

2100. r_2429
   oleoyl-CoA + diglyceride (1-18:0, 2-18:1) -> CoA + triglyceride (1-18:0, 2-18:1, 3-18:1)  (c 09)
   Genes: DGA1 [YOR245C]

2101. r_3291
   triglyceride (1-18:0, 2-18:1, 3-18:1) + H2O -> H+ + oleate + diglyceride (1-18:0, 2-18:1)  (c 09)
   Genes: TGL3 [YMR313C] or TGL4 [YKR089C] or TGL5 [YOR081C] or LDH1 [YBR204C]

2102. r_2405
   palmitoyl-CoA + diglyceride (1-18:0, 2-18:1) -> CoA + triglyceride (1-18:0, 2-18:1, 3-16:0)  (c 09)
   Genes: DGA1 [YOR245C]

2103. r_3288
   triglyceride (1-18:0, 2-18:1, 3-16:0) + H2O -> H+ + palmitate + diglyceride (1-18:0, 2-18:1)  (c 09)
   Genes: TGL3 [YMR313C] or TGL4 [YKR089C] or TGL5 [YOR081C] or LDH1 [YBR204C]

2104. r_2413
   palmitoleoyl-CoA + diglyceride (1-18:0, 2-18:1) -> CoA + triglyceride (1-18:0, 2-18:1, 3-16:1)  (c 09)
   Genes: DGA1 [YOR245C]

2105. r_3289
   triglyceride (1-18:0, 2-18:1, 3-16:1) + H2O -> H+ + palmitoleate + diglyceride (1-18:0, 2-18:1)  (c 09)
   Genes: TGL3 [YMR313C] or TGL4 [YKR089C] or TGL5 [YOR081C] or LDH1 [YBR204C]

2106. r_2421
   stearoyl-CoA + diglyceride (1-18:0, 2-18:1) -> CoA + triglyceride (1-18:0, 2-18:1, 3-18:0)  (c 09)
   Genes: DGA1 [YOR245C]

2107. r_3290
   triglyceride (1-18:0, 2-18:1, 3-18:0) + H2O -> H+ + stearate + diglyceride (1-18:0, 2-18:1)  (c 09)
   Genes: TGL3 [YMR313C] or TGL4 [YKR089C] or TGL5 [YOR081C] or LDH1 [YBR204C]

2108. r_3302
   diglyceride (1-18:0, 2-18:1) + H2O -> H+ + oleate + 1-monoglyceride (18:0)  (c 09)
   Genes: TGL3 [YMR313C]

2109. r_2430
   oleoyl-CoA + diglyceride (1-18:1, 2-16:1) -> CoA + triglyceride (1-18:1, 2-16:1, 3-18:1)  (c 09)
   Genes: DGA1 [YOR245C]

2110. r_3279
   triglyceride (1-18:1, 2-16:1, 3-18:1) + H2O -> H+ + oleate + diglyceride (1-18:1, 2-16:1)  (c 09)
   Genes: TGL3 [YMR313C] or TGL4 [YKR089C] or TGL5 [YOR081C] or LDH1 [YBR204C]

2111. r_2406
   palmitoyl-CoA + diglyceride (1-18:1, 2-16:1) -> CoA + triglyceride (1-18:1, 2-16:1, 3-16:0)  (c 09)
   Genes: DGA1 [YOR245C]

2112. r_3276
   triglyceride (1-18:1, 2-16:1, 3-16:0) + H2O -> H+ + palmitate + diglyceride (1-18:1, 2-16:1)  (c 09)
   Genes: TGL3 [YMR313C] or TGL4 [YKR089C] or TGL5 [YOR081C] or LDH1 [YBR204C]

2113. r_2414
   palmitoleoyl-CoA + diglyceride (1-18:1, 2-16:1) -> CoA + triglyceride (1-18:1, 2-16:1, 3-16:1)  (c 09)
   Genes: DGA1 [YOR245C]

2114. r_3277
   triglyceride (1-18:1, 2-16:1, 3-16:1) + H2O -> H+ + palmitoleate + diglyceride (1-18:1, 2-16:1)  (c 09)
   Genes: TGL3 [YMR313C] or TGL4 [YKR089C] or TGL5 [YOR081C] or LDH1 [YBR204C]

2115. r_2422
   stearoyl-CoA + diglyceride (1-18:1, 2-16:1) -> CoA + triglyceride (1-18:1, 2-16:1, 3-18:0)  (c 09)
   Genes: DGA1 [YOR245C]

2116. r_3278
   triglyceride (1-18:1, 2-16:1, 3-18:0) + H2O -> H+ + stearate + diglyceride (1-18:1, 2-16:1)  (c 09)
   Genes: TGL3 [YMR313C] or TGL4 [YKR089C] or TGL5 [YOR081C] or LDH1 [YBR204C]

2117. r_3299
   diglyceride (1-18:1, 2-16:1) + H2O -> H+ + palmitoleate + 1-monoglyceride (18:1)  (c 09)
   Genes: TGL3 [YMR313C]

2118. r_3311
   H2O + 1-monoglyceride (18:1) -> H+ + oleate + glycerol  (c 09)
   Genes: YJU3 [YKL094W]

2119. r_2431
   oleoyl-CoA + diglyceride (1-18:1, 2-18:1) -> CoA + triglyceride (1-18:1, 2-18:1, 3-18:1)  (c 09)
   Genes: DGA1 [YOR245C]

2120. r_3295
   triglyceride (1-18:1, 2-18:1, 3-18:1) + H2O -> H+ + oleate + diglyceride (1-18:1, 2-18:1)  (c 09)
   Genes: TGL3 [YMR313C] or TGL4 [YKR089C] or TGL5 [YOR081C] or LDH1 [YBR204C]

2121. r_2407
   palmitoyl-CoA + diglyceride (1-18:1, 2-18:1) -> CoA + triglyceride (1-18:1, 2-18:1, 3-16:0)  (c 09)
   Genes: DGA1 [YOR245C]

2122. r_3292
   triglyceride (1-18:1, 2-18:1, 3-16:0) + H2O -> H+ + palmitate + diglyceride (1-18:1, 2-18:1)  (c 09)
   Genes: TGL3 [YMR313C] or TGL4 [YKR089C] or TGL5 [YOR081C] or LDH1 [YBR204C]

2123. r_2415
   palmitoleoyl-CoA + diglyceride (1-18:1, 2-18:1) -> CoA + triglyceride (1-18:1, 2-18:1, 3-16:1)  (c 09)
   Genes: DGA1 [YOR245C]

2124. r_3293
   triglyceride (1-18:1, 2-18:1, 3-16:1) + H2O -> H+ + palmitoleate + diglyceride (1-18:1, 2-18:1)  (c 09)
   Genes: TGL3 [YMR313C] or TGL4 [YKR089C] or TGL5 [YOR081C] or LDH1 [YBR204C]

2125. r_2423
   stearoyl-CoA + diglyceride (1-18:1, 2-18:1) -> CoA + triglyceride (1-18:1, 2-18:1, 3-18:0)  (c 09)
   Genes: DGA1 [YOR245C]

2126. r_3294
   triglyceride (1-18:1, 2-18:1, 3-18:0) + H2O -> H+ + stearate + diglyceride (1-18:1, 2-18:1)  (c 09)
   Genes: TGL3 [YMR313C] or TGL4 [YKR089C] or TGL5 [YOR081C] or LDH1 [YBR204C]

2127. r_3303
   diglyceride (1-18:1, 2-18:1) + H2O -> H+ + oleate + 1-monoglyceride (18:1)  (c 09)
   Genes: TGL3 [YMR313C]

2128. r_3312
   oleoyl-CoA + 1-acylglycerophosphoethanolamine (16:0) -> CoA + phosphatidylethanolamine (1-16:0, 2-18:1)  (c 09)
   Genes: TGL3 [YMR313C]

2129. r_3328
   H2O + phosphatidylethanolamine (1-16:0, 2-18:1) -> H+ + oleate + 1-acylglycerophosphoethanolamine (16:0)  (c 09)
   Genes: TGL4 [YKR089C]

2130. r_3313
   oleoyl-CoA + 1-acylglycerophosphoethanolamine (16:1) -> CoA + phosphatidylethanolamine (1-16:1, 2-18:1)  (c 09)
   Genes: TGL3 [YMR313C]

2131. r_3329
   H2O + phosphatidylethanolamine (1-16:1, 2-18:1) -> H+ + oleate + 1-acylglycerophosphoethanolamine (16:1)  (c 09)
   Genes: TGL4 [YKR089C]

2132. r_3314
   oleoyl-CoA + 1-acylglycerophosphoethanolamine (18:0) -> CoA + phosphatidylethanolamine (1-18:0, 2-18:1)  (c 09)
   Genes: TGL3 [YMR313C]

2133. r_3330
   H2O + phosphatidylethanolamine (1-18:0, 2-18:1) -> H+ + oleate + 1-acylglycerophosphoethanolamine (18:0)  (c 09)
   Genes: TGL4 [YKR089C]

2134. r_3315
   oleoyl-CoA + 1-acylglycerophosphoethanolamine (18:1) -> CoA + phosphatidylethanolamine (1-18:1, 2-18:1)  (c 09)
   Genes: TGL3 [YMR313C]

2135. r_3331
   H2O + phosphatidylethanolamine (1-18:1, 2-18:1) -> H+ + oleate + 1-acylglycerophosphoethanolamine (18:1)  (c 09)
   Genes: TGL4 [YKR089C]

2136. r_3296
   diglyceride (1-16:0, 2-16:1) + H2O -> H+ + palmitoleate + 1-monoglyceride (16:0)  (c 09)
   Genes: TGL3 [YMR313C]

2137. r_3253
   H2O + ergosteryl oleate -> ergosterol + H+ + oleate  (c 09)
   Genes: TGL1 [YKL140W] or YEH1 [YLL012W]

2138. r_3254
   H2O + episteryl palmitoleate -> H+ + palmitoleate + episterol  (c 09)
   Genes: YEH1 [YLL012W]

2139. r_3255
   H2O + episteryl oleate -> H+ + oleate + episterol  (c 09)
   Genes: YEH1 [YLL012W]

2140. r_3256
   H2O + fecosteryl palmitoleate -> H+ + palmitoleate + fecosterol  (c 09)
   Genes: YEH1 [YLL012W]

2141. r_3257
   H2O + fecosteryl oleate -> H+ + oleate + fecosterol  (c 09)
   Genes: YEH1 [YLL012W]

2142. r_3258
   H2O + lanosteryl palmitoleate -> H+ + palmitoleate + lanosterol  (c 09)
   Genes: YEH1 [YLL012W]

2143. r_3259
   H2O + lanosteryl oleate -> H+ + oleate + lanosterol  (c 09)
   Genes: YEH1 [YLL012W]

2144. r_3260
   H2O + zymosteryl palmitoleate -> H+ + palmitoleate + zymosterol  (c 09)
   Genes: YEH1 [YLL012W]

2145. r_3261
   H2O + zymosteryl oleate -> H+ + oleate + zymosterol  (c 09)
   Genes: YEH1 [YLL012W]

2146. r_3262
   H2O + zymosteryl palmitoleate -> zymosterol + H+ + palmitoleate  (c 02)
   Genes: YEH2 [YLR020C]

2147. r_3263
   H2O + zymosteryl oleate -> zymosterol + H+ + oleate  (c 02)
   Genes: YEH2 [YLR020C]

2148. r_3304
   H2O + diglyceride (1-16:0, 2-18:1) -> H+ + 1-monoglyceride (16:0) + oleate  (c 11)
   Genes: TGL2 [YDR058C]

2149. r_3305
   H2O + diglyceride (1-16:1, 2-18:1) -> H+ + oleate + 1-monoglyceride (16:1)  (c 11)
   Genes: TGL2 [YDR058C]

2150. r_3306
   H2O + diglyceride (1-18:0, 2-18:1) -> H+ + oleate + 1-monoglyceride (18:0)  (c 11)
   Genes: TGL2 [YDR058C]

2151. r_3307
   H2O + diglyceride (1-18:1, 2-18:1) -> H+ + oleate + 1-monoglyceride (18:1)  (c 11)
   Genes: TGL2 [YDR058C]

2152. r_3316
   H2O + phosphatidylcholine (1-16:0, 2-16:1) -> H+ + palmitoleate + 1-acylglycerophosphocholine (16:0)  (c 09)
   Genes: TGL4 [YKR089C]

2153. r_3317
   H2O + phosphatidylcholine (1-16:1, 2-16:1) -> H+ + palmitoleate + 1-acylglycerophosphocholine (16:1)  (c 09)
   Genes: TGL4 [YKR089C]

2154. r_3318
   H2O + phosphatidylcholine (1-18:0, 2-16:1) -> H+ + palmitoleate + 1-acylglycerophosphocholine (18:0)  (c 09)
   Genes: TGL4 [YKR089C]

2155. r_3319
   H2O + phosphatidylcholine (1-18:1, 2-16:1) -> H+ + palmitoleate + 1-acylglycerophosphocholine (18:1)  (c 09)
   Genes: TGL4 [YKR089C]

2156. r_3320
   H2O + phosphatidylcholine (1-16:0, 2-18:1) -> H+ + oleate + 1-acylglycerophosphocholine (16:0)  (c 09)
   Genes: TGL4 [YKR089C]

2157. r_3321
   H2O + phosphatidylcholine (1-16:1, 2-18:1) -> H+ + oleate + 1-acylglycerophosphocholine (16:1)  (c 09)
   Genes: TGL4 [YKR089C]

2158. r_3322
   H2O + phosphatidylcholine (1-18:0, 2-18:1) -> H+ + oleate + 1-acylglycerophosphocholine (18:0)  (c 09)
   Genes: TGL4 [YKR089C]

2159. r_3323
   H2O + phosphatidylcholine (1-18:1, 2-18:1) -> H+ + oleate + 1-acylglycerophosphocholine (18:1)  (c 09)
   Genes: TGL4 [YKR089C]

2160. r_3324
   H2O + phosphatidylethanolamine (1-16:0, 2-16:1) -> H+ + palmitoleate + 1-acylglycerophosphoethanolamine (16:0)  (c 09)
   Genes: TGL4 [YKR089C]

2161. r_3325
   H2O + phosphatidylethanolamine (1-16:1, 2-16:1) -> H+ + palmitoleate + 1-acylglycerophosphoethanolamine (16:1)  (c 09)
   Genes: TGL4 [YKR089C]

2162. r_3326
   H2O + phosphatidylethanolamine (1-18:0, 2-16:1) -> H+ + palmitoleate + 1-acylglycerophosphoethanolamine (18:0)  (c 09)
   Genes: TGL4 [YKR089C]

2163. r_3327
   H2O + phosphatidylethanolamine (1-18:1, 2-16:1) -> H+ + palmitoleate + 1-acylglycerophosphoethanolamine (18:1)  (c 09)
   Genes: TGL4 [YKR089C]

2164. r_3974
   myristate -> fatty acid  (c 03)

2165. r_3975
   palmitate -> fatty acid  (c 03)

2166. r_3976
   palmitoleate -> fatty acid  (c 03)

2167. r_3977
   stearate -> fatty acid  (c 03)

2168. r_3978
   oleate -> fatty acid  (c 03)

2169. r_0490
   FAD + glycerol 3-phosphate -> FADH2 + dihydroxyacetone phosphate  (c 11)
   Genes: GUT2 [YIL155C]

2170. r_0492
   H+ + NADH + dihydroxyacetone phosphate -> NAD + glycerol 3-phosphate  (c 11)
   Genes: GPD2 [YOL059W]

2171. r_0551
   hydrogen peroxide + TRX1 -> 2 H2O + TRX1 disulphide  (c 11)
   Genes: PRX1 [YBL064C] and TRX3 [YCR083W]

2172. r_1039
   H+ + NADPH + TRX1 disulphide -> NADP(+) + TRX1  (c 11)
   Genes: (GLR1 [YPL091W] and TRX3 [YCR083W]) or (TRR2 [YHR106W] and TRX3 [YCR083W])

2173. r_0661
   isocitrate + NADP(+) -> 2-oxoglutarate + CO2 + NADPH  (c 15)
   Genes: IDP3 [YNL009W]

2174. r_2206
   CoA + ATP + palmitoleate <-> AMP + diphosphate + palmitoleoyl-CoA  (c 15)
   Genes: FAA2 [YER015W]

2175. r_2234
   H2O + palmitoleoyl-CoA -> H+ + CoA + palmitoleate  (c 15)
   Genes: TES1 [YJR019C]

2176. r_2242
   oxygen + palmitoleoyl-CoA -> hydrogen peroxide + trans-2,cis-9-hexadecadienoyl-CoA  (c 15)
   Genes: POX1 [YGL205W]

2177. r_2260
   H2O + trans-2,cis-9-hexadecadienoyl-CoA -> (R)-3-hydroxy-cis-hexadec-9-enoyl-CoA  (c 15)
   Genes: FOX2 [YKR009C]

2178. r_2277
   NAD + (R)-3-hydroxy-cis-hexadec-9-enoyl-CoA -> H+ + NADH + 3-oxo-cis-hexadec-9-enoyl-CoA  (c 15)
   Genes: FOX2 [YKR009C]

2179. r_2289
   CoA + 3-oxo-cis-hexadec-9-enoyl-CoA -> acetyl-CoA + cis-tetradec-7-enoyl-CoA  (c 15)
   Genes: POT1 [YIL160C]

2180. r_2243
   oxygen + cis-tetradec-7-enoyl-CoA -> hydrogen peroxide + trans-2,cis-7-tetradecadienoyl-CoA  (c 15)
   Genes: POX1 [YGL205W]

2181. r_2261
   H2O + trans-2,cis-7-tetradecadienoyl-CoA -> (R)-3-hydroxy-cis-tetradec-7-enoyl-CoA  (c 15)
   Genes: FOX2 [YKR009C]

2182. r_2278
   NAD + (R)-3-hydroxy-cis-tetradec-7-enoyl-CoA -> H+ + NADH + 3-oxo-cis-tetradec-7-enoyl-CoA  (c 15)
   Genes: FOX2 [YKR009C]

2183. r_2290
   CoA + 3-oxo-cis-tetradec-7-enoyl-CoA -> acetyl-CoA + cis-dodec-5-enoyl-CoA  (c 15)
   Genes: POT1 [YIL160C]

2184. r_2244
   oxygen + cis-dodec-5-enoyl-CoA -> hydrogen peroxide + trans-2,cis-5-dodecadienoyl-CoA  (c 15)
   Genes: POX1 [YGL205W]

2185. r_2262
   H2O + trans-2,cis-5-dodecadienoyl-CoA -> (R)-3-hydroxy-cis-dodec-5-enoyl-CoA  (c 15)
   Genes: FOX2 [YKR009C]

2186. r_2279
   NAD + (R)-3-hydroxy-cis-dodec-5-enoyl-CoA -> H+ + NADH + 3-oxo-cis-dodec-5-enoyl-CoA  (c 15)
   Genes: FOX2 [YKR009C]

2187. r_2291
   CoA + 3-oxo-cis-dodec-5-enoyl-CoA -> acetyl-CoA + cis-dec-3-enoyl-CoA  (c 15)
   Genes: POT1 [YIL160C]

2188. r_2295
   cis-dec-3-enoyl-CoA -> trans-dec-2-enoyl-CoA  (c 15)
   Genes: ECI1 [YLR284C]

2189. r_2296
   trans-2,cis-5-dodecadienoyl-CoA -> trans-3,cis-5-dodecadienoyl-CoA  (c 15)
   Genes: ECI1 [YLR284C]

2190. r_2301
   trans-3,cis-5-dodecadienoyl-CoA -> trans-2,trans-4-dodecadienoyl-CoA  (c 15)
   Genes: DCI1 [YOR180C]

2191. r_2303
   H+ + NADPH + trans-2,trans-4-dodecadienoyl-CoA -> NADP(+) + trans-dodec-3-enoyl-CoA  (c 15)
   Genes: SPS19 [YNL202W]

2192. r_2297
   trans-dodec-3-enoyl-CoA -> trans-dodec-2-enoyl-CoA  (c 15)
   Genes: ECI1 [YLR284C]

2193. r_2208
   CoA + ATP + oleate <-> AMP + diphosphate + oleoyl-CoA  (c 15)
   Genes: FAA2 [YER015W]

2194. r_2235
   H2O + oleoyl-CoA -> H+ + CoA + oleate  (c 15)
   Genes: TES1 [YJR019C]

2195. r_2245
   oxygen + oleoyl-CoA -> hydrogen peroxide + trans-2,cis-9-octadecadienoyl-CoA  (c 15)
   Genes: POX1 [YGL205W]

2196. r_2263
   H2O + trans-2,cis-9-octadecadienoyl-CoA -> (R)-3-hydroxy-cis-octadec-9-enoyl-CoA  (c 15)
   Genes: FOX2 [YKR009C]

2197. r_2280
   NAD + (R)-3-hydroxy-cis-octadec-9-enoyl-CoA -> H+ + NADH + 3-oxo-cis-octadec-9-enoyl-CoA  (c 15)
   Genes: FOX2 [YKR009C]

2198. r_2292
   CoA + 3-oxo-cis-octadec-9-enoyl-CoA -> acetyl-CoA + cis-hexadec-7-enoyl-CoA  (c 15)
   Genes: POT1 [YIL160C]

2199. r_2246
   oxygen + cis-hexadec-7-enoyl-CoA -> hydrogen peroxide + trans-2,cis-7-hexadecadienoyl-CoA  (c 15)
   Genes: POX1 [YGL205W]

2200. r_2264
   H2O + trans-2,cis-7-hexadecadienoyl-CoA -> (R)-3-hydroxy-cis-hexadec-7-enoyl-CoA  (c 15)
   Genes: FOX2 [YKR009C]

2201. r_2281
   NAD + (R)-3-hydroxy-cis-hexadec-7-enoyl-CoA -> H+ + NADH + 3-oxo-cis-hexadec-7-enoyl-CoA  (c 15)
   Genes: FOX2 [YKR009C]

2202. r_2293
   CoA + 3-oxo-cis-hexadec-7-enoyl-CoA -> acetyl-CoA + cis-tetradec-5-enoyl-CoA  (c 15)
   Genes: POT1 [YIL160C]

2203. r_2247
   oxygen + cis-tetradec-5-enoyl-CoA -> hydrogen peroxide + trans-2,cis-5-tetradecadienoyl-CoA  (c 15)
   Genes: POX1 [YGL205W]

2204. r_2265
   H2O + trans-2,cis-5-tetradecadienoyl-CoA -> (R)-3-hydroxy-cis-tetradec-5-enoyl-CoA  (c 15)
   Genes: FOX2 [YKR009C]

2205. r_2282
   NAD + (R)-3-hydroxy-cis-tetradec-5-enoyl-CoA -> H+ + NADH + 3-oxo-cis-tetradec-5-enoyl-CoA  (c 15)
   Genes: FOX2 [YKR009C]

2206. r_2294
   CoA + 3-oxo-cis-tetradec-5-enoyl-CoA -> acetyl-CoA + cis-dodec-3-enoyl-CoA  (c 15)
   Genes: POT1 [YIL160C]

2207. r_2298
   cis-dodec-3-enoyl-CoA -> trans-dodec-2-enoyl-CoA  (c 15)
   Genes: ECI1 [YLR284C]

2208. r_2299
   trans-2,cis-5-tetradecadienoyl-CoA -> trans-3,cis-5-tetradecadienoyl-CoA  (c 15)
   Genes: ECI1 [YLR284C]

2209. r_2302
   trans-3,cis-5-tetradecadienoyl-CoA -> trans-2,trans-4-tetradecadienoyl-CoA  (c 15)
   Genes: DCI1 [YOR180C]

2210. r_2304
   H+ + NADPH + trans-2,trans-4-tetradecadienoyl-CoA -> NADP(+) + trans-tetradec-3-enoyl-CoA  (c 15)
   Genes: SPS19 [YNL202W]

2211. r_2300
   trans-tetradec-3-enoyl-CoA -> trans-tetradec-2-enoyl-CoA  (c 15)
   Genes: ECI1 [YLR284C]

2212. r_2352
   phosphatidate (1-16:0, 2-16:1) + H2O -> phosphate + diglyceride (1-16:0, 2-16:1)  (c 16)
   Genes: DPP1 [YDR284C]

2213. r_2353
   H2O + phosphatidate (1-16:0, 2-18:1) -> phosphate + diglyceride (1-16:0, 2-18:1)  (c 16)
   Genes: DPP1 [YDR284C]

2214. r_2354
   H2O + phosphatidate (1-16:1, 2-16:1) -> phosphate + diglyceride (1-16:1, 2-16:1)  (c 16)
   Genes: DPP1 [YDR284C]

2215. r_2355
   H2O + phosphatidate (1-16:1, 2-18:1) -> phosphate + diglyceride (1-16:1, 2-18:1)  (c 16)
   Genes: DPP1 [YDR284C]

2216. r_2356
   H2O + phosphatidate (1-18:0, 2-16:1) -> phosphate + diglyceride (1-18:0, 2-16:1)  (c 16)
   Genes: DPP1 [YDR284C]

2217. r_2357
   H2O + phosphatidate (1-18:0, 2-18:1) -> phosphate + diglyceride (1-18:0, 2-18:1)  (c 16)
   Genes: DPP1 [YDR284C]

2218. r_2358
   H2O + phosphatidate (1-18:1, 2-16:1) -> phosphate + diglyceride (1-18:1, 2-16:1)  (c 16)
   Genes: DPP1 [YDR284C]

2219. r_2359
   H2O + phosphatidate (1-18:1, 2-18:1) -> phosphate + diglyceride (1-18:1, 2-18:1)  (c 16)
   Genes: DPP1 [YDR284C]

2220. r_2360
   phosphatidate (1-16:0, 2-16:1) [Golgi membrane] + H2O [Golgi membrane] -> phosphate [Golgi membrane] + diglyceride (1-16:0, 2-16:1) [Golgi membrane]  (c 08)
   Genes: LPP1 [YDR503C]

2221. r_2361
   H2O [Golgi membrane] + phosphatidate (1-16:0, 2-18:1) [Golgi membrane] -> phosphate [Golgi membrane] + diglyceride (1-16:0, 2-18:1) [Golgi membrane]  (c 08)
   Genes: LPP1 [YDR503C]

2222. r_2362
   H2O [Golgi membrane] + phosphatidate (1-16:1, 2-16:1) [Golgi membrane] -> phosphate [Golgi membrane] + diglyceride (1-16:1, 2-16:1) [Golgi membrane]  (c 08)
   Genes: LPP1 [YDR503C]

2223. r_2363
   H2O [Golgi membrane] + phosphatidate (1-16:1, 2-18:1) [Golgi membrane] -> phosphate [Golgi membrane] + diglyceride (1-16:1, 2-18:1) [Golgi membrane]  (c 08)
   Genes: LPP1 [YDR503C]

2224. r_2364
   H2O [Golgi membrane] + phosphatidate (1-18:0, 2-16:1) [Golgi membrane] -> phosphate [Golgi membrane] + diglyceride (1-18:0, 2-16:1) [Golgi membrane]  (c 08)
   Genes: LPP1 [YDR503C]

2225. r_2365
   H2O [Golgi membrane] + phosphatidate (1-18:0, 2-18:1) [Golgi membrane] -> phosphate [Golgi membrane] + diglyceride (1-18:0, 2-18:1) [Golgi membrane]  (c 08)
   Genes: LPP1 [YDR503C]

2226. r_2366
   H2O [Golgi membrane] + phosphatidate (1-18:1, 2-16:1) [Golgi membrane] -> phosphate [Golgi membrane] + diglyceride (1-18:1, 2-16:1) [Golgi membrane]  (c 08)
   Genes: LPP1 [YDR503C]

2227. r_2367
   H2O [Golgi membrane] + phosphatidate (1-18:1, 2-18:1) [Golgi membrane] -> phosphate [Golgi membrane] + diglyceride (1-18:1, 2-18:1) [Golgi membrane]  (c 08)
   Genes: LPP1 [YDR503C]

2228. r_3224
   H2O + 1,2-diacylglycerol 3-diphosphate (1-16:0, 2-16:1) -> phosphatidate (1-16:0, 2-16:1) + phosphate + H+  (c 16)
   Genes: DPP1 [YDR284C]

2229. r_3340
   phosphatidate (1-16:0, 2-16:1) + ATP <-> ADP + 1,2-diacylglycerol 3-diphosphate (1-16:0, 2-16:1)  (c 16)

2230. r_3225
   H2O + 1,2-diacylglycerol 3-diphosphate (1-16:1, 2-16:1) -> phosphate + phosphatidate (1-16:1, 2-16:1) + H+  (c 16)
   Genes: DPP1 [YDR284C]

2231. r_3341
   phosphatidate (1-16:1, 2-16:1) + ATP <-> ADP + 1,2-diacylglycerol 3-diphosphate (1-16:1, 2-16:1)  (c 16)

2232. r_3226
   H2O + 1,2-diacylglycerol 3-diphosphate (1-18:0, 2-16:1) -> phosphate + phosphatidate (1-18:0, 2-16:1) + H+  (c 16)
   Genes: DPP1 [YDR284C]

2233. r_3342
   phosphatidate (1-18:0, 2-16:1) + ATP <-> ADP + 1,2-diacylglycerol 3-diphosphate (1-18:0, 2-16:1)  (c 16)

2234. r_3227
   H2O + 1,2-diacylglycerol 3-diphosphate (1-18:1, 2-16:1) -> phosphate + phosphatidate (1-18:1, 2-16:1) + H+  (c 16)
   Genes: DPP1 [YDR284C]

2235. r_3343
   phosphatidate (1-18:1, 2-16:1) + ATP <-> ADP + 1,2-diacylglycerol 3-diphosphate (1-18:1, 2-16:1)  (c 16)

2236. r_3228
   H2O + 1,2-diacylglycerol 3-diphosphate (1-16:0, 2-18:1) -> phosphate + phosphatidate (1-16:0, 2-18:1) + H+  (c 16)
   Genes: DPP1 [YDR284C]

2237. r_3344
   phosphatidate (1-16:0, 2-18:1) + ATP <-> ADP + 1,2-diacylglycerol 3-diphosphate (1-16:0, 2-18:1)  (c 16)

2238. r_3229
   H2O + 1,2-diacylglycerol 3-diphosphate (1-16:1, 2-18:1) -> phosphate + phosphatidate (1-16:1, 2-18:1) + H+  (c 16)
   Genes: DPP1 [YDR284C]

2239. r_3345
   phosphatidate (1-16:1, 2-18:1) + ATP <-> ADP + 1,2-diacylglycerol 3-diphosphate (1-16:1, 2-18:1)  (c 16)

2240. r_3230
   H2O + 1,2-diacylglycerol 3-diphosphate (1-18:0, 2-18:1) -> phosphate + phosphatidate (1-18:0, 2-18:1) + H+  (c 16)
   Genes: DPP1 [YDR284C]

2241. r_3346
   phosphatidate (1-18:0, 2-18:1) + ATP <-> ADP + 1,2-diacylglycerol 3-diphosphate (1-18:0, 2-18:1)  (c 16)

2242. r_3231
   H2O + 1,2-diacylglycerol 3-diphosphate (1-18:1, 2-18:1) -> phosphate + phosphatidate (1-18:1, 2-18:1) + H+  (c 16)
   Genes: DPP1 [YDR284C]

2243. r_3347
   phosphatidate (1-18:1, 2-18:1) + ATP <-> ADP + 1,2-diacylglycerol 3-diphosphate (1-18:1, 2-18:1)  (c 16)

2244. r_3232
   H2O [Golgi membrane] + 1,2-diacylglycerol 3-diphosphate (1-16:0, 2-16:1) [Golgi membrane] -> phosphatidate (1-16:0, 2-16:1) [Golgi membrane] + phosphate [Golgi membrane] + H+ [Golgi membrane]  (c 08)
   Genes: LPP1 [YDR503C]

2245. r_3332
   phosphatidate (1-16:0, 2-16:1) [Golgi membrane] + ATP [Golgi membrane] <-> ADP [Golgi membrane] + 1,2-diacylglycerol 3-diphosphate (1-16:0, 2-16:1) [Golgi membrane]  (c 08)

2246. r_3233
   H2O [Golgi membrane] + 1,2-diacylglycerol 3-diphosphate (1-16:1, 2-16:1) [Golgi membrane] -> phosphate [Golgi membrane] + phosphatidate (1-16:1, 2-16:1) [Golgi membrane] + H+ [Golgi membrane]  (c 08)
   Genes: LPP1 [YDR503C]

2247. r_3333
   phosphatidate (1-16:1, 2-16:1) [Golgi membrane] + ATP [Golgi membrane] <-> ADP [Golgi membrane] + 1,2-diacylglycerol 3-diphosphate (1-16:1, 2-16:1) [Golgi membrane]  (c 08)

2248. r_3234
   H2O [Golgi membrane] + 1,2-diacylglycerol 3-diphosphate (1-18:0, 2-16:1) [Golgi membrane] -> phosphate [Golgi membrane] + phosphatidate (1-18:0, 2-16:1) [Golgi membrane] + H+ [Golgi membrane]  (c 08)
   Genes: LPP1 [YDR503C]

2249. r_3334
   phosphatidate (1-18:0, 2-16:1) [Golgi membrane] + ATP [Golgi membrane] <-> ADP [Golgi membrane] + 1,2-diacylglycerol 3-diphosphate (1-18:0, 2-16:1) [Golgi membrane]  (c 08)

2250. r_3235
   H2O [Golgi membrane] + 1,2-diacylglycerol 3-diphosphate (1-18:1, 2-16:1) [Golgi membrane] -> phosphate [Golgi membrane] + phosphatidate (1-18:1, 2-16:1) [Golgi membrane] + H+ [Golgi membrane]  (c 08)
   Genes: LPP1 [YDR503C]

2251. r_3335
   phosphatidate (1-18:1, 2-16:1) [Golgi membrane] + ATP [Golgi membrane] <-> ADP [Golgi membrane] + 1,2-diacylglycerol 3-diphosphate (1-18:1, 2-16:1) [Golgi membrane]  (c 08)

2252. r_3236
   H2O [Golgi membrane] + 1,2-diacylglycerol 3-diphosphate (1-16:0, 2-18:1) [Golgi membrane] -> phosphate [Golgi membrane] + phosphatidate (1-16:0, 2-18:1) [Golgi membrane] + H+ [Golgi membrane]  (c 08)
   Genes: LPP1 [YDR503C]

2253. r_3336
   phosphatidate (1-16:0, 2-18:1) [Golgi membrane] + ATP [Golgi membrane] <-> ADP [Golgi membrane] + 1,2-diacylglycerol 3-diphosphate (1-16:0, 2-18:1) [Golgi membrane]  (c 08)

2254. r_3237
   H2O [Golgi membrane] + 1,2-diacylglycerol 3-diphosphate (1-16:1, 2-18:1) [Golgi membrane] -> phosphate [Golgi membrane] + phosphatidate (1-16:1, 2-18:1) [Golgi membrane] + H+ [Golgi membrane]  (c 08)
   Genes: LPP1 [YDR503C]

2255. r_3337
   phosphatidate (1-16:1, 2-18:1) [Golgi membrane] + ATP [Golgi membrane] <-> ADP [Golgi membrane] + 1,2-diacylglycerol 3-diphosphate (1-16:1, 2-18:1) [Golgi membrane]  (c 08)

2256. r_3238
   H2O [Golgi membrane] + 1,2-diacylglycerol 3-diphosphate (1-18:0, 2-18:1) [Golgi membrane] -> phosphate [Golgi membrane] + phosphatidate (1-18:0, 2-18:1) [Golgi membrane] + H+ [Golgi membrane]  (c 08)
   Genes: LPP1 [YDR503C]

2257. r_3338
   phosphatidate (1-18:0, 2-18:1) [Golgi membrane] + ATP [Golgi membrane] <-> ADP [Golgi membrane] + 1,2-diacylglycerol 3-diphosphate (1-18:0, 2-18:1) [Golgi membrane]  (c 08)